# De Novo Triacylglycerol Biosynthesis TG(20:4(8Z,11Z,14Z,17Z)/20:5(5Z,8Z,11Z,14Z,17Z)/22:6(4Z,7Z,10Z,13Z,16Z,19Z)) (SMP0026002, PW026877)

Organism: Homo sapiens
Category: Metabolic

## Description
A triglyceride (TG, triacylglycerol, TAG, or triacylglyceride) is an ester derived from glycerol and three fatty acids. Triglycerides are the main constituents of body fat in humans and other animals, as well as vegetable fat. They are also present in the blood to enable the bidirectional transference of adipose fat and blood glucose from the liver, and are a major component of human skin oils. (Wikipedia) De novo biosynthesis of triglycerides is also known as the phosphatidic acid pathway, and it is mainly associated with the liver and adipose tissue. All membrane-localized enzymes are coloured dark green in the image. First, dihydroxyacetone phosphate (or glycerone phosphate) from glycolysis is used by the cytosolic enzyme glycerol-3-phosphate dehydrogenase [NAD(+)] to synthesize sn-glycerol 3-phosphate. Second, the mitochondrial outer membrane enzyme glycerol-3-phosphate acyltransferase esterifies an acyl-group to the sn-1 position of sn-glycerol 3-phosphate to form 1-acyl-sn-glycerol 3-phosphate (lysophosphatidic acid or LPA). The next three steps are localized to the endoplasmic reticulum membrane. The enzyme 1-acyl-sn-glycerol-3-phosphate acyltransferase converts LPA into phosphatidic acid (1,2-diacyl-sn-glycerol 3-phosphate) by esterifying an acyl-group to the sn-2 position of the glycerol backbone. Next, magnesium-dependent phosphatidate phosphatase catalyzes the conversion of phosphatidic acid into diacylglycerol. Last, the enzyme diacylglycerol O-acyltransferase synthesizes triacylglycerol from diacylglycerol and a fatty acyl-CoA.

## Steps
1. NADH + Dihydroxyacetone phosphate + Hydrogen Ion => NAD + Glycerol 3-phosphate; catalysed by Glycerol-3-phosphate dehydrogenase [NAD(+)], cytoplasmic (GPD1)
2. Eicosatetraenoyl-CoA + Glycerol 3-phosphate => Coenzyme A + LPA(20:4(8Z,11Z,14Z,17Z)/0:0); catalysed by Glycerol-3-phosphate acyltransferase 1, mitochondrial (GPAM)
3. Eicosapentaenoyl-CoA + LPA(20:4(8Z,11Z,14Z,17Z)/0:0) => Coenzyme A + PA(20:4(8Z,11Z,14Z,17Z)/20:5(5Z,8Z,11Z,14Z,17Z)); catalysed by 1-acyl-sn-glycerol-3-phosphate acyltransferase alpha (AGPAT1)
4. Water + PA(20:4(8Z,11Z,14Z,17Z)/20:5(5Z,8Z,11Z,14Z,17Z)) => DG(20:4(8Z,11Z,14Z,17Z)/20:5(5Z,8Z,11Z,14Z,17Z)/0:0) + Phosphate; catalysed by Phosphatidate phosphatase LPIN1 (LPIN1)
5. Docosahexaenoyl-CoA + DG(20:4(8Z,11Z,14Z,17Z)/20:5(5Z,8Z,11Z,14Z,17Z)/0:0) => Coenzyme A + TG(20:4(8Z,11Z,14Z,17Z)/20:5(5Z,8Z,11Z,14Z,17Z)/22:6(4Z,7Z,10Z,13Z,16Z,19Z)); catalysed by Diacylglycerol O-acyltransferase 1 (DGAT1)

## Linked pathways
Glycolysis via Dihydroxyacetone phosphate

## Proteins
Glycerol-3-phosphate acyltransferase 1, mitochondrial (GPAM, Q9HCL2); Glycerol-3-phosphate dehydrogenase [NAD(+)], cytoplasmic (GPD1, P21695); 1-acyl-sn-glycerol-3-phosphate acyltransferase alpha (AGPAT1, Q99943); Diacylglycerol O-acyltransferase 1 (DGAT1, O75907); Phosphatidate phosphatase LPIN1 (LPIN1, Q14693)

## Metabolites
Coenzyme A; DG(20:4(8Z,11Z,14Z,17Z)/20:5(5Z,8Z,11Z,14Z,17Z)/0:0); Dihydroxyacetone phosphate; Docosahexaenoyl-CoA; Eicosapentaenoyl-CoA; Eicosatetraenoyl-CoA; Glycerol 3-phosphate; Hydrogen Ion; LPA(20:4(8Z,11Z,14Z,17Z)/0:0); NAD; NADH; PA(20:4(8Z,11Z,14Z,17Z)/20:5(5Z,8Z,11Z,14Z,17Z)); Phosphate; TG(20:4(8Z,11Z,14Z,17Z)/20:5(5Z,8Z,11Z,14Z,17Z)/22:6(4Z,7Z,10Z,13Z,16Z,19Z)); Water

## References
PMID 18238778, PMID 21873652, PMID 16214399, PMID 8944226, PMID 24549054, PMID 7772607, PMID 14702039, PMID 17974005